# Nitrogen cycle - Denitrovibrio acetiphilus
KEGG pathway dap01310
Organism: Denitrovibrio acetiphilus (Prokaryotes > Bacteria > Deferribacterota > Denitrovibrio)
Derived from the reference map by orthology, which does not show that the pathway is active here.
Class: Pathway map

Denitrification, nitrate => nitrogen (module M00529, partly present)
1. Nitrate => Nitrite. Nitrite + Acceptor + H2O <=> Nitrate + Reduced acceptor (R00798, EC 1.7.99.-). Catalysed by nitrate reductase / nitrite oxidoreductase, alpha subunit: Dacet_2070; nitrate reductase / nitrite oxidoreductase, beta subunit: Dacet_2069; nitrate reductase gamma subunit: Dacet_2067; nitrate reductase (cytochrome): Dacet_0086.
Alternative to step 1: Nitrate => Nitrite. 2 Ferrocytochrome + Nitrate <=> 2 Ferricytochrome + Nitrite + H2O (R03071, EC 1.9.6.1). Catalysed by nitrate reductase (cytochrome): Dacet_0086.
2. Nitrite => Nitric oxide. Reaction R00783 or R00785. No gene is listed for this step.
3. Nitric oxide => Nitrous oxide. Reaction R00294. No gene is listed for this step.
4. Nitrous oxide => Nitrogen. Nitrogen + 2 Ferricytochrome c + H2O <=> Nitrous oxide + 2 Ferrocytochrome c + 2 H+ (R02804, EC 1.7.2.4). Catalysed by nitrous-oxide reductase: Dacet_0941.

Further reactions
Nitrogen => Ammonia. 16 ATP + Nitrogen + 8 Reduced ferredoxin + 8 H+ + 16 H2O <=> 16 Orthophosphate + 16 ADP + 8 Oxidized ferredoxin + 2 Ammonia + Hydrogen (R05185, EC 1.18.6.1). Catalysed by nitrogenase molybdenum-iron protein alpha chain: Dacet_1047; nitrogenase iron protein NifH: Dacet_1046; nitrogenase molybdenum-iron protein beta chain: Dacet_1048.
Hydroxylamine => Nitrite. Hydroxylamine + H2O + 4 Ferricytochrome c <=> Nitrite + 4 Ferrocytochrome c + 5 H+ (R10164, EC 1.7.2.6). Catalysed by hydroxylamine dehydrogenase: Dacet_1014.
Nitrate => Nitrite. Nitrate + Hydroquinone <=> Nitrite + Quinone + H2O (R09497, EC 1.7.5.1). Catalysed by nitrate reductase / nitrite oxidoreductase, alpha subunit: Dacet_2070; nitrate reductase / nitrite oxidoreductase, beta subunit: Dacet_2069; nitrate reductase gamma subunit: Dacet_2067.

Modules complete in this genome
Nitrogen fixation, nitrogen => ammonia (M00175)
